Isoquinoline alkaloid biosynthesis in Sphingobium chlorophenolicum L-1
Subsystem of Path2Models BMID000000140736, a genome-scale metabolic model of Sphingobium chlorophenolicum L-1. It holds 3 reactions and 6 genes.
The model assigns no subsystems; reactions are grouped by the KEGG pathway of their KEGG reaction, so a group may be only a fragment of its pathway. Arrows are two-way because the pipeline did not curate directions.

- H2O + dopamine + dioxygen ⇌ 3,4-dihydroxyphenylacetaldehyde + NH4(+) + hydrogen peroxide in the intracellular. 4-(2-Aminoethyl)-1,2-benzenediol:oxygen oxidoreductase(deaminating)(flavin-containing) (EC 1.4.3.21, 1.4.3.4, 1.4.3.6, 1.4.9.2), encoded by Sphch_3959 or Sphch_3967.
- H(+) + H2O + dioxygen + L-tyrosine zwitterion ⇌ H(+) + NH4(+) + 3-(4-hydroxyphenyl)pyruvate + hydrogen peroxide in the intracellular. L-Tyrosine:oxygen oxidoreductase (deaminating) (EC 1.4.3.2), encoded by Sphch_1556 or Sphch_1603 or Sphch_1604 or Sphch_2349.
- 2-oxoglutarate + L-tyrosine zwitterion ⇌ 3-(4-hydroxyphenyl)pyruvate + L-glutamate in the intracellular. L-tyrosine:2-oxoglutarate aminotransferase (EC 2.6.1.1, 2.6.1.5, 2.6.1.57, 2.6.1.9), encoded by Sphch_1556 or Sphch_1603 or Sphch_1604 or Sphch_2349.

Genes: Sphch_3959, Sphch_3967, Sphch_1556, Sphch_1603, Sphch_1604, Sphch_2349